Lactobacillus reuteri strain 601l (Tjmoutinho/Lactobacillus): Porphyrin and chlorophyll metabolism
Organism: Limosilactobacillus reuteri
15 reactions and 3 genes.
The model file names no subsystems; reactions are grouped by the subsystem or pathway that their identifiers have in BiGG, VMH, KEGG or MetaCyc, so a group may be only a fragment of its pathway.

- ATP + L-Glutamate + tRNA-Glu => PPi + AMP + H+ + L-Glutamyl-tRNA-Glu in the cytosol. L-Glutamate:tRNA(Glu) ligase (AMP-forming) (EC 6.1.1.17, 6.1.1.24), encoded by 1598_._321_._peg_._867.
- Protoporphyrin + Fe2+ <=> Heme + 2 H+ in the cytosol. protoheme ferro-lyase (protoporphyrin-forming) (EC 4.99.1.1), encoded by 1598_._321_._peg_._1557.
- 6 H2O + 2 Protoporphyrin => 3 O2 + 2 ProtoporphyrinogenIX in the cytosol. Protoporphyrinogen-IX:oxygen oxidoreductase (EC 1.3.3.4), no gene assigned.
- 2 H2O + 2 CO2 + ProtoporphyrinogenIX => O2 + 2 H+ + CoproporphyrinogenIII in the cytosol. Coproporphyrinogen:oxygen oxidoreductase(decarboxylating) (EC 1.3.3.3), no gene assigned.
- 4 CO2 + CoproporphyrinogenIII => 4 H+ + UroporphyrinogenIII in the cytosol. Uroporphyrinogen-III carboxy-lyase (EC 4.1.1.37), no gene assigned.
- 2 S-Adenosyl-L-methionine + UroporphyrinogenIII => 2 S-Adenosyl-homocysteine + H+ + Precorrin 2 in the cytosol. S-Adenosyl-L-methionine:uroporphyrin-III C-methyltransferase (EC 2.1.1.107), no gene assigned.
- NAD + Precorrin 2 => NADH + 2 H+ + Sirohydrochlorin in the cytosol. S-Adenosyl-L-methionine:uroporphyrin-III C-methyltransferase (EC 1.3.1.76), no gene assigned.
- Sirohydrochlorin + Fe2+ => 2 H+ + Siroheme in the cytosol. S-Adenosyl-L-methionine:uroporphyrin-III C-methyltransferase (EC 4.99.1.4), no gene assigned.
- Nicotinate ribonucleotide + Dimethylbenzimidazole => H+ + Niacin + alpha-Ribazole 5'-phosphate in the cytosol. Nicotinate-nucleotide:dimethylbenzimidazole phospho-D-ribosyltransferase (EC 2.4.2.21), no gene assigned.
- H2O + alpha-Ribazole 5'-phosphate => Phosphate + alpha-Ribazole in the cytosol. alpha-ribazole 5-phosphate phosphatase (EC 3.1.3.73), no gene assigned.
- alpha-Ribazole + Adenosylcobinamide-GDP => H+ + GMP + Calomide in the cytosol. Adenosylcobalamin 5'-phosphate synthase (EC 2.7.8.26), no gene assigned.
- ATP + H+ + Cobinamide => Triphosphate + Adenosyl cobinamide in the cytosol. ATP:cobinamide Cobeta-adenosyltransferase (EC 2.5.1.17), no gene assigned.
- ATP + Adenosyl cobinamide <=> ADP + H+ + Adenosyl cobinamide phosphate in the cytosol. Adenosyl cobinamide kinase (EC 2.7.1.156), encoded by 1598_._321_._peg_._2055.
- GTP + Adenosyl cobinamide <=> GDP + H+ + Adenosyl cobinamide phosphate in the cytosol. rxn04413 (EC 2.7.1.156), encoded by 1598_._321_._peg_._2055.
- GTP + Adenosyl cobinamide phosphate => PPi + H+ + Adenosylcobinamide-GDP in the cytosol. Adenosyl cobinamide phosphate guanyltransferase (EC 2.7.7.62), no gene assigned.

Genes: 1598_._321_._peg_._867, 1598_._321_._peg_._2055, 1598_._321_._peg_._1557